Pathway: Histidine metabolism - Streptomyces sp. Sge12
KEGG pathway stsg00340
Organism: Streptomyces sp. Sge12 (Prokaryotes > Bacteria > Actinomycetota > Streptomyces)
Genes are placed on KEGG's reference pathway by orthology. The organism may not use every step.
Only part of this genome's gene assignments is listed here.
Class: Metabolism > Amino acid metabolism

[Reactions]
- Imidazole-4-acetaldehyde => Imidazole-4-acetate. Imidazole-4-acetaldehyde + NAD+ + H2O <=> Imidazole-4-acetate + NADH + H+ (R04065, EC 1.2.1.3). Catalysed by aldehyde dehydrogenase (NAD+): B6R96_14005, B6R96_16500, B6R96_31220.
